Methylocella (SergioBordel/ModelsMethanotrophs): Limonene and pinene degradation
Organism: an organism or community that the file does not name
3 reactions and 2 genes.
The model file names no subsystems; reactions are grouped by the subsystem or pathway that their identifiers have in BiGG, VMH, KEGG or MetaCyc, so a group may be only a fragment of its pathway.

- H2O + NAD + trans-2-Methyl-5-isopropylhexa-2,5-dienal ⇌ NADH + 2 H+ + trans-2-Methyl-5-isopropylhexa-2,5-dienoic acid in the cytosol_0. trans-2-Methyl-5-isopropylhexa-2,5-dienal dehydrogenase (EC 1.2.1.-), encoded by 6666666_._455589_._peg_._4056.
- H2O + NAD + cis-2-Methyl-5-isopropylhexa-2,5-dienal ⇌ NADH + 2 H+ + cis-2-Methyl-5-isopropylhexa-2,5-dienoic acid in the cytosol_0. cis-2-Methyl-5-isopropylhexa-2,5-dienal dehydrogenase (EC 1.2.1.-), encoded by 6666666_._455589_._peg_._4056.
- NAD + Perillyl alcohol ⇌ NADH + H+ + Perillaldehyde in the cytosol_0. Perillyl-alcohol:NAD+ oxidoreductase (EC 1.1.1.144), encoded by 6666666_._455589_._peg_._3966.

Genes: 6666666_._455589_._peg_._4056, 6666666_._455589_._peg_._3966